Eggerthella_lenta_DSM15644 (turnbaughlab/2022_Elenta_metabolicReconstructions): Fatty acid synthesis (part 1 of 2)
Organism: Eggerthella lenta
112 reactions and 28 genes.

reaction | equation | compartment | EC | gene rule | PMID
3OAS10M11: 10-methyl-undecanoyl-ACPmalonyl-[acyl-carrier-protein] C-acyltransferase (decarboxylating) | 10-methyl-undecanoyl-ACP + proton + Malonyl-[acyl-carrier protein] → 12-methyl-3-oxo-tridecanoyl-ACP + acyl carrier protein + carbon dioxide | cytosol | - | (Eggerthella_lenta_DSM15644.CDS.2240_CDS or Eggerthella_lenta_DSM15644.CDS.2240) and (Eggerthella_lenta_DSM15644.CDS.471_CDS or Eggerthella_lenta_DSM15644.CDS.471) | -
3OAR12M13: 12-methyl-3-oxo-tridecanoyl-ACPNADP+ oxidoreductase | 12-methyl-3-oxo-tridecanoyl-ACP + proton + Nicotinamide adenine dinucleotide phosphate - reduced ⇌ 12-methyl-3-hydroxy-tridecanoyl-ACP + Nicotinamide adenine dinucleotide phosphate | cytosol | - | Eggerthella_lenta_DSM15644.CDS.472 or Eggerthella_lenta_DSM15644.CDS.472_CDS or Eggerthella_lenta_DSM15644.CDS.1049 or Eggerthella_lenta_DSM15644.CDS.1049_CDS | -
3OAS160: 3-oxoacyl-[acyl-carrier-protein] synthase (n-C16:0) | proton + Malonyl-[acyl-carrier protein] + Myristoyl-ACP (n-C14:0ACP) ⇌ 3-Oxohexadecanoyl-[acyl-carrier protein] + acyl carrier protein + carbon dioxide | cytosol | 2.3.1.86 | g.1738.peg.913 | -
3OAR160: 3-oxoacyl-[acyl-carrier-protein] reductase (n-C16:0) | 3-Oxohexadecanoyl-[acyl-carrier protein] + proton + Nicotinamide adenine dinucleotide phosphate - reduced ⇌ R-3-hydroxypalmitoyl-[acyl-carrier protein] + Nicotinamide adenine dinucleotide phosphate | cytosol | 1.1.1.100, 2.3.1.-, 2.3.1.85 | Eggerthella_lenta_DSM15644.CDS.472_CDS or Eggerthella_lenta_DSM15644.CDS.472 or Eggerthella_lenta_DSM15644.CDS.1049_CDS or Eggerthella_lenta_DSM15644.CDS.1049 | -
3HAD160: 3-hydroxyacyl-[acyl-carrier-protein] dehydratase (n-C16:0) | R-3-hydroxypalmitoyl-[acyl-carrier protein] ⇌ Water + Trans-Hexadec-2-enoyl-[acyl-carrier protein] | cytosol | 2.3.1.-, 2.3.1.85, 2.3.1.86 | - | -
EAR160x: Enoyl-[acyl-carrier-protein] reductase (NADH) (n-C16:0) | proton + Nicotinamide adenine dinucleotide - reduced + Trans-Hexadec-2-enoyl-[acyl-carrier protein] ⇌ Nicotinamide adenine dinucleotide + Palmitoyl-ACP (n-C16:0ACP) | cytosol | 1.3.1.9 | - | -
3OAS180: 3-oxoacyl-[acyl-carrier-protein] synthase (n-C18:0) | proton + Malonyl-[acyl-carrier protein] + Palmitoyl-ACP (n-C16:0ACP) → 3-Oxooctadecanoyl-[acyl-carrier protein] + acyl carrier protein + carbon dioxide | cytosol | 2.3.1.41 | (Eggerthella_lenta_DSM15644.CDS.471_CDS or Eggerthella_lenta_DSM15644.CDS.471) and (Eggerthella_lenta_DSM15644.CDS.2240 or Eggerthella_lenta_DSM15644.CDS.2240_CDS) | -
3OAR180: 3-oxoacyl-[acyl-carrier-protein] reductase (n-C18:0) | 3-Oxooctadecanoyl-[acyl-carrier protein] + proton + Nicotinamide adenine dinucleotide phosphate - reduced ⇌ (R)-3-Hydroxyoctadecanoyl-[acyl-carrier protein] + Nicotinamide adenine dinucleotide phosphate | cytosol | 1.1.1.100 | Eggerthella_lenta_DSM15644.CDS.1049_CDS or Eggerthella_lenta_DSM15644.CDS.1049 or Eggerthella_lenta_DSM15644.CDS.472_CDS or Eggerthella_lenta_DSM15644.CDS.472 | -
3HAD180: 3-hydroxyacyl-[acyl-carrier-protein] dehydratase (n-C18:0) | (R)-3-Hydroxyoctadecanoyl-[acyl-carrier protein] ⇌ Water + Trans-octadec-2-enoyl-[acyl-carrier protein] | cytosol | 2.3.1.-, 4.2.1.-, 4.2.1.61 | g.1738.peg.2493 | -
EAR180x: Enoyl-[acyl-carrier-protein] reductase (NADH) (n-C18:0) | proton + Nicotinamide adenine dinucleotide - reduced + Trans-octadec-2-enoyl-[acyl-carrier protein] ⇌ Nicotinamide adenine dinucleotide + Octadecanoyl-ACP (n-C18:0ACP) | cytosol | 1.3.1.9 | - | -
3OAS12M13: 12-methyl-tridecanoyl-ACPmalonyl-[acyl-carrier-protein] C-acyltransferase (decarboxylating) | 12-methyl-tridecanoyl-ACP + proton + Malonyl-[acyl-carrier protein] → 14-methyl-3-oxo-pentadecanoyl-ACP + acyl carrier protein + carbon dioxide | cytosol | - | (Eggerthella_lenta_DSM15644.CDS.471 or Eggerthella_lenta_DSM15644.CDS.471_CDS) and (Eggerthella_lenta_DSM15644.CDS.2240 or Eggerthella_lenta_DSM15644.CDS.2240_CDS) | -
3OAR14M15: 14-methyl-3-oxo-pentadecanoyl-ACPNADP+ oxidoreductase | 14-methyl-3-oxo-pentadecanoyl-ACP + proton + Nicotinamide adenine dinucleotide phosphate - reduced ⇌ 14-methyl-3-hydroxy-pentadecanoyl-ACP + Nicotinamide adenine dinucleotide phosphate | cytosol | - | Eggerthella_lenta_DSM15644.CDS.472_CDS or Eggerthella_lenta_DSM15644.CDS.472 or Eggerthella_lenta_DSM15644.CDS.1049_CDS or Eggerthella_lenta_DSM15644.CDS.1049 | -
3OAS2M3: 2-methylpropionyl-ACPmalonyl-[acyl-carrier-protein] C-acyltransferase (decarboxylating) | 2-methylpropionyl-ACP,isobutyryl-ACP + proton + Malonyl-[acyl-carrier protein] → 4-methyl-3-oxo-pentanoyl-ACP + acyl carrier protein + carbon dioxide | cytosol | - | (Eggerthella_lenta_DSM15644.CDS.2240 or Eggerthella_lenta_DSM15644.CDS.2240_CDS) and (Eggerthella_lenta_DSM15644.CDS.471_CDS or Eggerthella_lenta_DSM15644.CDS.471) | -
3OAR4M5: 4-methyl-3-oxo-pentanoyl-ACPNADP+ oxidoreductase | 4-methyl-3-oxo-pentanoyl-ACP + proton + Nicotinamide adenine dinucleotide phosphate - reduced ⇌ 4-methyl-3-hydroxy-pentanoyl-ACP + Nicotinamide adenine dinucleotide phosphate | cytosol | - | Eggerthella_lenta_DSM15644.CDS.1049 or Eggerthella_lenta_DSM15644.CDS.1049_CDS or Eggerthella_lenta_DSM15644.CDS.472 or Eggerthella_lenta_DSM15644.CDS.472_CDS | -
3OAS3M4: 3-methylbutanoyl-ACPmalonyl-[acyl-carrier-protein] C-acyltransferase (decarboxylating) | 3-methylbutanoyl-ACP,isovaleryl-ACP + proton + Malonyl-[acyl-carrier protein] → 5-methyl-3-oxo-hexanoyl-ACP + acyl carrier protein + carbon dioxide | cytosol | - | (Eggerthella_lenta_DSM15644.CDS.471 or Eggerthella_lenta_DSM15644.CDS.471_CDS) and (Eggerthella_lenta_DSM15644.CDS.2240 or Eggerthella_lenta_DSM15644.CDS.2240_CDS) | -
3OAR5M6: 5-methyl-3-oxo-hexanoyl-ACPNADP+ oxidoreductase | 5-methyl-3-oxo-hexanoyl-ACP + proton + Nicotinamide adenine dinucleotide phosphate - reduced ⇌ 5-methyl-3-hydroxy-hexanoyl-ACP + Nicotinamide adenine dinucleotide phosphate | cytosol | - | Eggerthella_lenta_DSM15644.CDS.1049 or Eggerthella_lenta_DSM15644.CDS.1049_CDS or Eggerthella_lenta_DSM15644.CDS.472 or Eggerthella_lenta_DSM15644.CDS.472_CDS | -
3HAD5M6: 5-methyl-3-hydroxy-hexanoyl-ACP hydro-lyase | 5-methyl-3-hydroxy-hexanoyl-ACP → 5-methyl-trans-hex-2-enoyl-ACP + Water | cytosol | - | - | -
EAR5M6x: 5-methyl-trans-hex-2-enoyl-ACPNAD+ oxidoreductase (A-specific) | 5-methyl-trans-hex-2-enoyl-ACP + proton + Nicotinamide adenine dinucleotide - reduced → 5-methyl-hexanoyl-ACP + Nicotinamide adenine dinucleotide | cytosol | - | - | -
3OAS5M6: 5-methyl-hexanoyl-ACPmalonyl-[acyl-carrier-protein] C-acyltransferase (decarboxylating) | 5-methyl-hexanoyl-ACP + proton + Malonyl-[acyl-carrier protein] → 7-methyl-3-oxo-octanoyl-ACP + acyl carrier protein + carbon dioxide | cytosol | - | (Eggerthella_lenta_DSM15644.CDS.471_CDS or Eggerthella_lenta_DSM15644.CDS.471) and (Eggerthella_lenta_DSM15644.CDS.2240_CDS or Eggerthella_lenta_DSM15644.CDS.2240) | -
3OAR7M8: 7-methyl-3-oxo-octanoyl-ACPNADP+ oxidoreductase | 7-methyl-3-oxo-octanoyl-ACP + proton + Nicotinamide adenine dinucleotide phosphate - reduced ⇌ 7-methyl-3-hydroxy-octanoyl-ACP + Nicotinamide adenine dinucleotide phosphate | cytosol | - | Eggerthella_lenta_DSM15644.CDS.1049_CDS or Eggerthella_lenta_DSM15644.CDS.1049 or Eggerthella_lenta_DSM15644.CDS.472_CDS or Eggerthella_lenta_DSM15644.CDS.472 | -
3HAD7M8: 7-methyl-3-hydroxy-octanoyl-ACP hydro-lyase | 7-methyl-3-hydroxy-octanoyl-ACP → 7-methyl-trans-oct-2-enoyl-ACP + Water | cytosol | - | - | -
EAR7M8x: 7-methyl-trans-oct-2-enoyl-ACPNAD+ oxidoreductase (A-specific) | 7-methyl-trans-oct-2-enoyl-ACP + proton + Nicotinamide adenine dinucleotide - reduced → 7-methyl-octanoyl-ACP + Nicotinamide adenine dinucleotide | cytosol | - | - | -
3OAS7M8: 7-methyl-octanoyl-ACPmalonyl-[acyl-carrier-protein] C-acyltransferase (decarboxylating) | 7-methyl-octanoyl-ACP + proton + Malonyl-[acyl-carrier protein] → 9-methyl-3-oxo-decanoyl-ACP + acyl carrier protein + carbon dioxide | cytosol | - | (Eggerthella_lenta_DSM15644.CDS.471 or Eggerthella_lenta_DSM15644.CDS.471_CDS) and (Eggerthella_lenta_DSM15644.CDS.2240_CDS or Eggerthella_lenta_DSM15644.CDS.2240) | -
3OAR9M10: 9-methyl-3-oxo-decanoyl-ACPNADP+ oxidoreductase | 9-methyl-3-oxo-decanoyl-ACP + proton + Nicotinamide adenine dinucleotide phosphate - reduced ⇌ 9-methyl-3-hydroxy-decanoyl-ACP + Nicotinamide adenine dinucleotide phosphate | cytosol | - | Eggerthella_lenta_DSM15644.CDS.472 or Eggerthella_lenta_DSM15644.CDS.472_CDS or Eggerthella_lenta_DSM15644.CDS.1049 or Eggerthella_lenta_DSM15644.CDS.1049_CDS | -
3HAD9M10: 9-methyl-3-hydroxy-decanoyl-ACP hydro-lyase | 9-methyl-3-hydroxy-decanoyl-ACP → 9-methyl-trans-dec-2-enoyl-ACP + Water | cytosol | - | - | -
EAR9M10x: 9-methyl-trans-dec-2-enoyl-ACPNAD+ oxidoreductase (A-specific) | 9-methyl-trans-dec-2-enoyl-ACP + proton + Nicotinamide adenine dinucleotide - reduced → 9-methyl-decanoyl-ACP + Nicotinamide adenine dinucleotide | cytosol | - | - | -
3OAS9M10: 9-methyl-decanoyl-ACPmalonyl-[acyl-carrier-protein] C-acyltransferase (decarboxylating) | 9-methyl-decanoyl-ACP + proton + Malonyl-[acyl-carrier protein] → 11-methyl-3-oxo-dodecanoyl-ACP + acyl carrier protein + carbon dioxide | cytosol | - | (Eggerthella_lenta_DSM15644.CDS.2240_CDS or Eggerthella_lenta_DSM15644.CDS.2240) and (Eggerthella_lenta_DSM15644.CDS.471_CDS or Eggerthella_lenta_DSM15644.CDS.471) | -
3OAR11M12: 11-methyl-3-oxo-dodecanoyl-ACPNADP+ oxidoreductase | 11-methyl-3-oxo-dodecanoyl-ACP + proton + Nicotinamide adenine dinucleotide phosphate - reduced ⇌ 11-methyl-3-hydroxy-dodecanoyl-ACP + Nicotinamide adenine dinucleotide phosphate | cytosol | - | Eggerthella_lenta_DSM15644.CDS.1049 or Eggerthella_lenta_DSM15644.CDS.1049_CDS or Eggerthella_lenta_DSM15644.CDS.472 or Eggerthella_lenta_DSM15644.CDS.472_CDS | -
3HAD11M12: 11-methyl-3-hydroxy-dodecanoyl-ACP hydro-lyase | 11-methyl-3-hydroxy-dodecanoyl-ACP → 11-methyl-trans-dodec-2-enoyl-ACP + Water | cytosol | - | - | -
EAR11M12x: 11-methyl-trans-dodec-2-enoyl-ACPNAD+ oxidoreductase (A-specific) | 11-methyl-trans-dodec-2-enoyl-ACP + proton + Nicotinamide adenine dinucleotide - reduced → 11-methyl-dodecanoyl-ACP + Nicotinamide adenine dinucleotide | cytosol | - | - | -
3OAS11M12: 11-methyl-dodecanoyl-ACPmalonyl-[acyl-carrier-protein] C-acyltransferase (decarboxylating) | 11-methyl-dodecanoyl-ACP + proton + Malonyl-[acyl-carrier protein] → 13-methyl-3-oxo-tetra-decanoyl-ACP + acyl carrier protein + carbon dioxide | cytosol | - | (Eggerthella_lenta_DSM15644.CDS.2240_CDS or Eggerthella_lenta_DSM15644.CDS.2240) and (Eggerthella_lenta_DSM15644.CDS.471 or Eggerthella_lenta_DSM15644.CDS.471_CDS) | -
3OAR13M14: 13-methyl-3-oxo-tetra-decanoyl-ACPNADP+ oxidoreductase | 13-methyl-3-oxo-tetra-decanoyl-ACP + proton + Nicotinamide adenine dinucleotide phosphate - reduced ⇌ 13-methyl-3-hydroxy-tetra-decanoyl-ACP + Nicotinamide adenine dinucleotide phosphate | cytosol | - | Eggerthella_lenta_DSM15644.CDS.472_CDS or Eggerthella_lenta_DSM15644.CDS.472 or Eggerthella_lenta_DSM15644.CDS.1049_CDS or Eggerthella_lenta_DSM15644.CDS.1049 | -
3HAD13M14: 13-methyl-3-hydroxy-tetra-decanoyl-ACP hydro-lyase | 13-methyl-3-hydroxy-tetra-decanoyl-ACP → 13-methyl-trans-tetra-dec-2-enoyl-ACP + Water | cytosol | - | - | -
EAR13M14x: 13-methyl-trans-tetra-dec-2-enoyl-ACPNAD+ oxidoreductase (A-specific) | 13-methyl-trans-tetra-dec-2-enoyl-ACP + proton + Nicotinamide adenine dinucleotide - reduced → 13-methyl-tetra-decanoyl-ACP + Nicotinamide adenine dinucleotide | cytosol | - | - | -
3OAS13M14: 13-methyl-tetra-decanoyl-ACPmalonyl-[acyl-carrier-protein] C-acyltransferase (decarboxylating) | 13-methyl-tetra-decanoyl-ACP + proton + Malonyl-[acyl-carrier protein] → 15-methyl-3-oxo-hexa-decanoyl-ACP + acyl carrier protein + carbon dioxide | cytosol | - | (Eggerthella_lenta_DSM15644.CDS.471 or Eggerthella_lenta_DSM15644.CDS.471_CDS) and (Eggerthella_lenta_DSM15644.CDS.2240 or Eggerthella_lenta_DSM15644.CDS.2240_CDS) | -
3OAR15M16: 15-methyl-3-oxo-hexa-decanoyl-ACPNADP+ oxidoreductase | 15-methyl-3-oxo-hexa-decanoyl-ACP + proton + Nicotinamide adenine dinucleotide phosphate - reduced ⇌ 15-methyl-3-hydroxy-hexa-decanoyl-ACP + Nicotinamide adenine dinucleotide phosphate | cytosol | - | Eggerthella_lenta_DSM15644.CDS.1049 or Eggerthella_lenta_DSM15644.CDS.1049_CDS or Eggerthella_lenta_DSM15644.CDS.472 or Eggerthella_lenta_DSM15644.CDS.472_CDS | -
3HAD15M16: 15-methyl-3-hydroxy-hexa-decanoyl-ACP hydro-lyase | 15-methyl-3-hydroxy-hexa-decanoyl-ACP → 15-methyl-trans-hexa-dec-2-enoyl-ACP + Water | cytosol | - | - | -
EAR15M16x: 15-methyl-trans-hexa-dec-2-enoyl-ACPNAD+ oxidoreductase (A-specific) | 15-methyl-trans-hexa-dec-2-enoyl-ACP + proton + Nicotinamide adenine dinucleotide - reduced → 15-methyl-hexa-decanoyl-ACP + Nicotinamide adenine dinucleotide | cytosol | - | - | -
3OAS4M3O6: 4-methyl-3-oxo-hexanoyl-ACPmalonyl-[acyl-carrier-protein] C-acyltransferase (decarboxylating) | 2-methylbutanoyl-ACP,2-methylbutyryl-ACP + proton + Malonyl-[acyl-carrier protein] → 4-methyl-3-oxo-hexanoyl-ACP + acyl carrier protein + carbon dioxide | cytosol | - | (Eggerthella_lenta_DSM15644.CDS.2240_CDS or Eggerthella_lenta_DSM15644.CDS.2240) and (Eggerthella_lenta_DSM15644.CDS.471_CDS or Eggerthella_lenta_DSM15644.CDS.471) | -
3OAR4M6: 4-methyl-3-oxo-hexanoyl-ACPNADP+ oxidoreductase | 4-methyl-3-oxo-hexanoyl-ACP + proton + Nicotinamide adenine dinucleotide phosphate - reduced ⇌ 4-methyl-3-hydroxy-hexanoyl-ACP + Nicotinamide adenine dinucleotide phosphate | cytosol | - | Eggerthella_lenta_DSM15644.CDS.472 or Eggerthella_lenta_DSM15644.CDS.472_CDS or Eggerthella_lenta_DSM15644.CDS.1049 or Eggerthella_lenta_DSM15644.CDS.1049_CDS | -
3HAD4M6: 4-methyl-3-hydroxy-hexanoyl-ACP hydro-lyase | 4-methyl-3-hydroxy-hexanoyl-ACP → 4-methyl-trans-hex-2-enoyl-ACP + Water | cytosol | - | - | -
EAR4M6x: 4-methyl-trans-hex-2-enoyl-ACPNAD+ oxidoreductase (A-specific) | 4-methyl-trans-hex-2-enoyl-ACP + proton + Nicotinamide adenine dinucleotide - reduced → 4-methyl-hexanoyl-ACP + Nicotinamide adenine dinucleotide | cytosol | - | - | -
3OAS4M6: 4-methyl-hexanoyl-ACPmalonyl-[acyl-carrier-protein] C-acyltransferase (decarboxylating) | 4-methyl-hexanoyl-ACP + proton + Malonyl-[acyl-carrier protein] → 6-methyl-3-oxo-octanoyl-ACP + acyl carrier protein + carbon dioxide | cytosol | - | (Eggerthella_lenta_DSM15644.CDS.2240 or Eggerthella_lenta_DSM15644.CDS.2240_CDS) and (Eggerthella_lenta_DSM15644.CDS.471_CDS or Eggerthella_lenta_DSM15644.CDS.471) | -
3OAR6M8: 6-methyl-3-oxo-octanoyl-ACPNADP+ oxidoreductase | 6-methyl-3-oxo-octanoyl-ACP + proton + Nicotinamide adenine dinucleotide phosphate - reduced ⇌ 6-methyl-3-hydroxy-octanoyl-ACP + Nicotinamide adenine dinucleotide phosphate | cytosol | - | Eggerthella_lenta_DSM15644.CDS.472_CDS or Eggerthella_lenta_DSM15644.CDS.472 or Eggerthella_lenta_DSM15644.CDS.1049_CDS or Eggerthella_lenta_DSM15644.CDS.1049 | -
3HAD6M8: 6-methyl-3-hydroxy-octanoyl-ACP hydro-lyase | 6-methyl-3-hydroxy-octanoyl-ACP → 6-methyl-trans-oct-2-enoyl-ACP + Water | cytosol | - | - | -
EAR6M8x: 6-methyl-trans-oct-2-enoyl-ACPNAD+ oxidoreductase (A-specific) | 6-methyl-trans-oct-2-enoyl-ACP + proton + Nicotinamide adenine dinucleotide - reduced → 6-methyl-octanoyl-ACP + Nicotinamide adenine dinucleotide | cytosol | - | - | -
3OAS6M8: 6-methyl-octanoyl-ACPmalonyl-[acyl-carrier-protein] C-acyltransferase (decarboxylating) | 6-methyl-octanoyl-ACP + proton + Malonyl-[acyl-carrier protein] → 8-methyl-3-oxo-decanoyl-ACP + acyl carrier protein + carbon dioxide | cytosol | - | (Eggerthella_lenta_DSM15644.CDS.2240_CDS or Eggerthella_lenta_DSM15644.CDS.2240) and (Eggerthella_lenta_DSM15644.CDS.471 or Eggerthella_lenta_DSM15644.CDS.471_CDS) | -
3OAR8M10: 8-methyl-3-oxo-decanoyl-ACPNADP+ oxidoreductase | 8-methyl-3-oxo-decanoyl-ACP + proton + Nicotinamide adenine dinucleotide phosphate - reduced ⇌ 8-methyl-3-hydroxy-decanoyl-ACP + Nicotinamide adenine dinucleotide phosphate | cytosol | - | Eggerthella_lenta_DSM15644.CDS.1049_CDS or Eggerthella_lenta_DSM15644.CDS.1049 or Eggerthella_lenta_DSM15644.CDS.472_CDS or Eggerthella_lenta_DSM15644.CDS.472 | -
3HAD8M10: 8-methyl-3-hydroxy-decanoyl-ACP hydro-lyase | 8-methyl-3-hydroxy-decanoyl-ACP → 8-methyl-trans-dec-2-enoyl-ACP + Water | cytosol | - | - | -
EAR8M10x: 8-methyl-trans-dec-2-enoyl-ACPNAD+ oxidoreductase (A-specific) | 8-methyl-trans-dec-2-enoyl-ACP + proton + Nicotinamide adenine dinucleotide - reduced → 8-methyl-decanoyl-ACP + Nicotinamide adenine dinucleotide | cytosol | - | - | -
3OAS8M10: 8-methyl-decanoyl-ACPmalonyl-[acyl-carrier-protein] C-acyltransferase (decarboxylating) | 8-methyl-decanoyl-ACP + proton + Malonyl-[acyl-carrier protein] → 10-methyl-3-oxo-dodecanoyl-ACP + acyl carrier protein + carbon dioxide | cytosol | - | (Eggerthella_lenta_DSM15644.CDS.2240_CDS or Eggerthella_lenta_DSM15644.CDS.2240) and (Eggerthella_lenta_DSM15644.CDS.471_CDS or Eggerthella_lenta_DSM15644.CDS.471) | -
3OAR10M12: 10-methyl-3-oxo-dodecanoyl-ACPNADP+ oxidoreductase | 10-methyl-3-oxo-dodecanoyl-ACP + proton + Nicotinamide adenine dinucleotide phosphate - reduced ⇌ 10-methyl-3-hydroxy-dodecanoyl-ACP + Nicotinamide adenine dinucleotide phosphate | cytosol | - | Eggerthella_lenta_DSM15644.CDS.1049_CDS or Eggerthella_lenta_DSM15644.CDS.1049 or Eggerthella_lenta_DSM15644.CDS.472_CDS or Eggerthella_lenta_DSM15644.CDS.472 | -
3HAD10M12: 10-methyl-3-hydroxy-dodecanoyl-ACP hydro-lyase | 10-methyl-3-hydroxy-dodecanoyl-ACP → 10-methyl-trans-dodec-2-enoyl-ACP + Water | cytosol | - | - | -
EAR10M12x: 10-methyl-trans-dodec-2-enoyl-ACPNAD+ oxidoreductase (A-specific) | 10-methyl-trans-dodec-2-enoyl-ACP + proton + Nicotinamide adenine dinucleotide - reduced → 10-methyl-dodecanoyl-ACP + Nicotinamide adenine dinucleotide | cytosol | - | - | -
3OAS10M12: 10-methyl-dodecanoyl-ACPmalonyl-[acyl-carrier-protein] C-acyltransferase (decarboxylating) | 10-methyl-dodecanoyl-ACP + proton + Malonyl-[acyl-carrier protein] → 12-methyl-3-oxo-tetra-decanoyl-ACP + acyl carrier protein + carbon dioxide | cytosol | - | (Eggerthella_lenta_DSM15644.CDS.471_CDS or Eggerthella_lenta_DSM15644.CDS.471) and (Eggerthella_lenta_DSM15644.CDS.2240 or Eggerthella_lenta_DSM15644.CDS.2240_CDS) | -
3OAR12M14: 12-methyl-3-oxo-tetra-decanoyl-ACPNADP+ oxidoreductase | 12-methyl-3-oxo-tetra-decanoyl-ACP + proton + Nicotinamide adenine dinucleotide phosphate - reduced ⇌ 12-methyl-3-hydroxy-tetra-decanoyl-ACP + Nicotinamide adenine dinucleotide phosphate | cytosol | - | Eggerthella_lenta_DSM15644.CDS.1049_CDS or Eggerthella_lenta_DSM15644.CDS.1049 or Eggerthella_lenta_DSM15644.CDS.472_CDS or Eggerthella_lenta_DSM15644.CDS.472 | -
3HAD12M14: 12-methyl-3-hydroxy-tetra-decanoyl-ACP hydro-lyase | 12-methyl-3-hydroxy-tetra-decanoyl-ACP → 12-methyl-trans-tetra-dec-2-enoyl-ACP + Water | cytosol | - | - | -
EAR12M14x: 12-methyl-trans-tetra-dec-2-enoyl-ACPNAD+ oxidoreductase (A-specific) | 12-methyl-trans-tetra-dec-2-enoyl-ACP + proton + Nicotinamide adenine dinucleotide - reduced → 12-methyl-tetra-decanoyl-ACP + Nicotinamide adenine dinucleotide | cytosol | - | - | -
3OAS12M14: 12-methyl-tetra-decanoyl-ACPmalonyl-[acyl-carrier-protein] C-acyltransferase (decarboxylating) | 12-methyl-tetra-decanoyl-ACP + proton + Malonyl-[acyl-carrier protein] → 14-methyl-3-oxo-hexa-decanoyl-ACP + acyl carrier protein + carbon dioxide | cytosol | - | (Eggerthella_lenta_DSM15644.CDS.2240 or Eggerthella_lenta_DSM15644.CDS.2240_CDS) and (Eggerthella_lenta_DSM15644.CDS.471 or Eggerthella_lenta_DSM15644.CDS.471_CDS) | -
3OAR14M16: 14-methyl-3-oxo-hexa-decanoyl-ACPNADP+ oxidoreductase | 14-methyl-3-oxo-hexa-decanoyl-ACP + proton + Nicotinamide adenine dinucleotide phosphate - reduced ⇌ 14-methyl-3-hydroxy-hexa-decanoyl-ACP + Nicotinamide adenine dinucleotide phosphate | cytosol | - | Eggerthella_lenta_DSM15644.CDS.1049 or Eggerthella_lenta_DSM15644.CDS.1049_CDS or Eggerthella_lenta_DSM15644.CDS.472 or Eggerthella_lenta_DSM15644.CDS.472_CDS | -
3HAD14M16: 14-methyl-3-hydroxy-hexa-decanoyl-ACP hydro-lyase | 14-methyl-3-hydroxy-hexa-decanoyl-ACP → 14-methyl-trans-hexa-dec-2-enoyl-ACP + Water | cytosol | - | - | -
EAR14M16x: 14-methyl-trans-hexa-dec-2-enoyl-ACPNAD+ oxidoreductase (A-specific) | 14-methyl-trans-hexa-dec-2-enoyl-ACP + proton + Nicotinamide adenine dinucleotide - reduced → 14-methyl-hexa-decanoyl-ACP + Nicotinamide adenine dinucleotide | cytosol | - | - | -